Methylglyoxal Metabolism in an organism or community that the file does not name
Subsystem of ModelinRefCondition_f6p_c (bgoli/cbmpy-dev), a genome-scale metabolic model of an organism or community that the file does not name. It holds 3 reactions.
The model file names no subsystems; reactions are grouped by the subsystem or pathway that their identifiers have in BiGG, VMH, KEGG or MetaCyc, so a group may be only a fragment of its pathway.

reaction | equation | compartment | EC | gene rule | PMID
methylglyoxal synthase | Dihydroxyacetone phosphate → Phosphate + Methylglyoxal | cytosol | 4.2.3.3 | - | -
lactoylglutathione lyase | Reduced glutathione + Methylglyoxal ⇌ (R)-S-Lactoylglutathione | cytosol | 4.4.1.5 | - | -
hydroxyacylglutathione hydrolase | H2O + (R)-S-Lactoylglutathione → H+ + Reduced glutathione + D-Lactate | cytosol | 3.1.2.6 | - | -